One subsystem of output_orthofinder_from_UTI89 (PaulineGHG/aucomana), a genome-scale metabolic model of an organism or community that the file does not name: 3 reactions and 4 genes.

1. bifunctional biotin--[acetyl-CoA-carboxylase] synthetase/biotin operon repressor
   a [biotin carboxyl-carrier protein]-L-lysine + biotin + ATP => diphosphate + AMP + a [biotin carboxyl-carrier protein]-N6-biotinyl-L-lysine + H+  (cytosol)
   Genes: LF82_0239

2. acetyl CoA carboxylase, biotin carboxylase subunit
   a [biotin carboxyl-carrier-protein dimer]-N6-biotinyl-L-lysine + hydrogencarbonate + ATP => phosphate + a [carboxyl-carrier protein dimer]-N6-carboxybiotinyl-L-lysine + ADP + H+  (cytosol)
   Genes: LF82_0010

3. acetyl-coenzyme A carboxylase carboxyl transferase subunit beta
   acetyl-CoA + a [carboxyl-carrier protein dimer]-N6-carboxybiotinyl-L-lysine => malonyl-CoA + a [biotin carboxyl-carrier-protein dimer]-N6-biotinyl-L-lysine  (cytosol)
   Genes: (LF82_0011) or (LF82_0008)

Genes: LF82_0010, LF82_0239, LF82_0011, LF82_0008

Subsystem: biotin-carboxyl carrier protein assembly